# Vitamin B6 metabolism - Roseateles sp. L2-2
KEGG pathway rog00750
Organism: Roseateles sp. L2-2 (Prokaryotes > Bacteria > Betaproteobacteria > Roseateles)
Genes are placed on KEGG's reference pathway by orthology. The organism may not use every step.
Only part of this genome's gene assignments is listed here.
Class: Metabolism > Metabolism of cofactors and vitamins

Pyridoxal phosphate biosynthesis, erythrose-4P => pyridoxal-P (module M00124, partly present):
1) D-Erythrose 4-phosphate <=> 4-Phospho-D-erythronate. Reaction R01825.
2) 4-Phospho-D-erythronate <=> 2-Oxo-3-hydroxy-4-phosphobutanoate. Reaction R04210.
3) 2-Oxo-3-hydroxy-4-phosphobutanoate <=> O-Phospho-4-hydroxy-L-threonine. O-Phospho-4-hydroxy-L-threonine + 2-Oxoglutarate <=> 2-Oxo-3-hydroxy-4-phosphobutanoate + L-Glutamate (R05085, EC 2.6.1.52). Catalysed by phosphoserine aminotransferase: serC (ACQZ13_11835).
4) O-Phospho-4-hydroxy-L-threonine => 2-Amino-3-oxo-4-phosphonooxybutyrate. O-Phospho-4-hydroxy-L-threonine + NAD+ <=> 2-Amino-3-oxo-4-phosphonooxybutyrate + NADH + H+ (R05681, EC 1.1.1.262). Catalysed by 4-hydroxythreonine-4-phosphate dehydrogenase: pdxA (ACQZ13_07750).
5) 2-Amino-3-oxo-4-phosphonooxybutyrate => 3-Amino-2-oxopropyl phosphate. 2-Amino-3-oxo-4-phosphonooxybutyrate <=> 3-Amino-2-oxopropyl phosphate + CO2 (R07406, EC 1.1.1.262). Catalysed by 4-hydroxythreonine-4-phosphate dehydrogenase: pdxA.
6) 3-Amino-2-oxopropyl phosphate => Pyridoxine phosphate. Reaction R05838.
7) Pyridoxine phosphate => Pyridoxal phosphate. Pyridoxine phosphate + Oxygen <=> Hydrogen peroxide + Pyridoxal phosphate (R00278, EC 1.4.3.5). Catalysed by pyridoxamine 5'-phosphate oxidase: pdxH (ACQZ13_13725).

Further reactions:
O-Phospho-4-hydroxy-L-threonine => 4-Hydroxy-L-threonine. O-Phospho-4-hydroxy-L-threonine + H2O <=> 4-Hydroxy-L-threonine + Orthophosphate (R05086, EC 4.2.3.1). Catalysed by threonine synthase: thrC (ACQZ13_18995).
Pyridoxine <=> Pyridoxal. Pyridoxine + Oxygen <=> Pyridoxal + Hydrogen peroxide (R01711, EC 1.4.3.5). Catalysed by pyridoxamine 5'-phosphate oxidase: pdxH.
Pyridoxamine phosphate => Pyridoxal phosphate. Pyridoxamine phosphate + H2O + Oxygen <=> Pyridoxal phosphate + Ammonia + Hydrogen peroxide (R00277, EC 1.4.3.5). Catalysed by pyridoxamine 5'-phosphate oxidase: pdxH.
Pyridoxamine <=> Pyridoxal. Pyridoxamine + H2O + Oxygen <=> Pyridoxal + Ammonia + Hydrogen peroxide (R01710, EC 1.4.3.5). Catalysed by pyridoxamine 5'-phosphate oxidase: pdxH.
